Pathway: Biosynthesis of secondary metabolites - Nostoc punctiforme (part 2 of 3)
KEGG pathway npu01110
Organism: Nostoc punctiforme (Prokaryotes > Bacteria > Cyanobacteriota > Nostoc)
The steps and any description are KEGG's general ones. This genome's genes are matched to them by orthology.

Photorespiration (module M00532, partly present)
Step 8: Hydroxypyruvate <=> D-Glycerate. Reaction R01388 or R01392. No gene is listed for this step.
Step 9: D-Glycerate <=> 3-Phospho-D-glycerate. ATP + D-Glycerate <=> ADP + 3-Phospho-D-glycerate (R01514, EC 2.7.1.31). Catalysed by D-glycerate 3-kinase: Npun_R5210.
Step 10: From the product of step 7: Glycine <=> Ammonia. Glycine + Tetrahydrofolate + NAD+ <=> 5,10-Methylenetetrahydrofolate + Ammonia + CO2 + NADH + H+ (R01221, EC 1.4.1.27). Catalysed by glycine cleavage system P protein (glycine dehydrogenase): Npun_R3754; dihydrolipoyl dehydrogenase: Npun_R4179; glycine cleavage system T protein (aminomethyltransferase): Npun_R3756; glycine cleavage system H protein: Npun_R3755.

Valine/isoleucine biosynthesis, pyruvate => valine / 2-oxobutanoate => isoleucine (module M00019, partly present)
Step 1: Pyruvate <=> (S)-2-Acetolactate. (S)-2-Acetolactate + CO2 <=> 2 Pyruvate (R00226, EC 2.2.1.6). Catalysed by acetolactate synthase I/II/III large subunit: Npun_F2094, Npun_R1735, Npun_R4630; acetolactate synthase I/III small subunit: Npun_F1890.
Step 2: (S)-2-Acetolactate <=> 3-Hydroxy-3-methyl-2-oxobutanoic acid (R05071, EC 1.1.1.86). Catalysed by ketol-acid reductoisomerase: Npun_F3618.
Step 3: 3-Hydroxy-3-methyl-2-oxobutanoic acid <=> (R)-2,3-Dihydroxy-3-methylbutanoate. (R)-2,3-Dihydroxy-3-methylbutanoate + NADP+ <=> 3-Hydroxy-3-methyl-2-oxobutanoic acid + NADPH + H+ (R04440, EC 1.1.1.86). Catalysed by ketol-acid reductoisomerase: Npun_F3618.
  Alternative to steps 2-3: (S)-2-Acetolactate => (R)-2,3-Dihydroxy-3-methylbutanoate. (R)-2,3-Dihydroxy-3-methylbutanoate + NADP+ <=> (S)-2-Acetolactate + NADPH + H+ (R04439, EC 1.1.1.86). Catalysed by ketol-acid reductoisomerase: Npun_F3618.
Step 4: (R)-2,3-Dihydroxy-3-methylbutanoate <=> 3-Methyl-2-oxobutanoic acid. (R)-2,3-Dihydroxy-3-methylbutanoate <=> 3-Methyl-2-oxobutanoic acid + H2O (R04441, EC 4.2.1.9). Catalysed by dihydroxy-acid dehydratase: Npun_R3783.
Step 5: 3-Methyl-2-oxobutanoic acid <=> L-Valine. Reaction R01214. No gene is listed for this step.
Step 6: New starting compound: 2-Oxobutanoate <=> (S)-2-Aceto-2-hydroxybutanoate. Pyruvate + 2-Oxobutanoate <=> (S)-2-Aceto-2-hydroxybutanoate + CO2 (R08648, EC 2.2.1.6). Catalysed by acetolactate synthase I/II/III large subunit: Npun_F2094, Npun_R1735, Npun_R4630; acetolactate synthase I/III small subunit: Npun_F1890.
Step 7: (S)-2-Aceto-2-hydroxybutanoate <=> (R)-3-Hydroxy-3-methyl-2-oxopentanoate (R05069, EC 1.1.1.86). Catalysed by ketol-acid reductoisomerase: Npun_F3618.
Step 8: (R)-3-Hydroxy-3-methyl-2-oxopentanoate <=> (R)-2,3-Dihydroxy-3-methylpentanoate. (R)-2,3-Dihydroxy-3-methylpentanoate + NADP+ <=> (R)-3-Hydroxy-3-methyl-2-oxopentanoate + NADPH + H+ (R05068, EC 1.1.1.86). Catalysed by ketol-acid reductoisomerase: Npun_F3618.
Step 9: (R)-2,3-Dihydroxy-3-methylpentanoate <=> (S)-3-Methyl-2-oxopentanoic acid. (R)-2,3-Dihydroxy-3-methylpentanoate <=> (S)-3-Methyl-2-oxopentanoic acid + H2O (R05070, EC 4.2.1.9). Catalysed by dihydroxy-acid dehydratase: Npun_R3783.
Step 10: (S)-3-Methyl-2-oxopentanoic acid <=> L-Isoleucine. Reaction R02199. No gene is listed for this step.

Riboflavin biosynthesis, plants and bacteria, GTP => riboflavin/FMN/FAD (module M00125, partly present)
Step 1: GTP <=> 2,5-Diamino-6-(5-phospho-D-ribosylamino)pyrimidin-4(3H)-one. GTP + 4 H2O <=> Formate + 2,5-Diamino-6-(5-phospho-D-ribosylamino)pyrimidin-4(3H)-one + 2 Orthophosphate (R00425, EC 3.5.4.25). Catalysed by 3,4-dihydroxy 2-butanone 4-phosphate synthase / GTP cyclohydrolase II: Npun_R3506.
Step 2: 2,5-Diamino-6-(5-phospho-D-ribosylamino)pyrimidin-4(3H)-one <=> 5-Amino-6-(5'-phosphoribosylamino)uracil. 2,5-Diamino-6-(5-phospho-D-ribosylamino)pyrimidin-4(3H)-one + H2O <=> 5-Amino-6-(5'-phosphoribosylamino)uracil + Ammonia (R03459, EC 3.5.4.26). Catalysed by diaminohydroxyphosphoribosylaminopyrimidine deaminase / 5-amino-6-(5-phosphoribosylamino)uracil reductase: Npun_F0008.
Step 3: 5-Amino-6-(5'-phosphoribosylamino)uracil <=> 5-Amino-6-(5'-phospho-D-ribitylamino)uracil. 5-Amino-6-(5'-phospho-D-ribitylamino)uracil + NADP+ <=> 5-Amino-6-(5'-phosphoribosylamino)uracil + NADPH + H+ (R03458, EC 1.1.1.193). Catalysed by diaminohydroxyphosphoribosylaminopyrimidine deaminase / 5-amino-6-(5-phosphoribosylamino)uracil reductase: Npun_F0008.
Step 4: 5-Amino-6-(5'-phospho-D-ribitylamino)uracil <=> 5-Amino-6-(1-D-ribitylamino)uracil. Reaction R07280. No gene is listed for this step.
Step 5: New starting compound: D-Ribulose 5-phosphate <=> L-3,4-Dihydroxybutan-2-one 4-phosphate. D-Ribulose 5-phosphate <=> L-3,4-Dihydroxybutan-2-one 4-phosphate + Formate (R07281, EC 4.1.99.12). Catalysed by 3,4-dihydroxy 2-butanone 4-phosphate synthase / GTP cyclohydrolase II: Npun_R3506.
Step 6: 5-Amino-6-(1-D-ribitylamino)uracil + L-3,4-Dihydroxybutan-2-one 4-phosphate <=> 6,7-Dimethyl-8-(D-ribityl)lumazine. 5-Amino-6-(1-D-ribitylamino)uracil + L-3,4-Dihydroxybutan-2-one 4-phosphate <=> 6,7-Dimethyl-8-(D-ribityl)lumazine + 2 H2O + Orthophosphate (R04457, EC 2.5.1.78). Catalysed by 6,7-dimethyl-8-ribityllumazine synthase: Npun_R0283.
Step 7: 6,7-Dimethyl-8-(D-ribityl)lumazine <=> Riboflavin. 2 6,7-Dimethyl-8-(D-ribityl)lumazine <=> Riboflavin + 5-Amino-6-(1-D-ribitylamino)uracil (R00066, EC 2.5.1.9). Catalysed by riboflavin synthase: Npun_R0059.
Step 8: Riboflavin <=> FMN. ATP + Riboflavin <=> ADP + FMN (R00549, EC 2.7.1.26). Catalysed by riboflavin kinase / FMN adenylyltransferase: Npun_F0943.
Step 9: FMN <=> FAD. ATP + FMN <=> Diphosphate + FAD (R00161, EC 2.7.7.2). Catalysed by riboflavin kinase / FMN adenylyltransferase: Npun_F0943.

Shikimate pathway, phosphoenolpyruvate + erythrose-4P => chorismate (module M00022, partly present)
Step 1: Phosphoenolpyruvate + D-Erythrose 4-phosphate <=> 2-Dehydro-3-deoxy-D-arabino-heptonate 7-phosphate. Phosphoenolpyruvate + D-Erythrose 4-phosphate + H2O <=> 2-Dehydro-3-deoxy-D-arabino-heptonate 7-phosphate + Orthophosphate (R01826, EC 2.5.1.54). Catalysed by 3-deoxy-7-phosphoheptulonate synthase: Npun_R1026; 3-deoxy-7-phosphoheptulonate synthase: Npun_F0725, Npun_F1044, Npun_R1260.
Step 2: 2-Dehydro-3-deoxy-D-arabino-heptonate 7-phosphate <=> 3-Dehydroquinate. 2-Dehydro-3-deoxy-D-arabino-heptonate 7-phosphate <=> 3-Dehydroquinate + Orthophosphate (R03083, EC 4.2.3.4). Catalysed by 3-dehydroquinate synthase: Npun_R1267, Npun_R5231, Npun_R5729.
Step 3: 3-Dehydroquinate <=> 3-Dehydroshikimate. 3-Dehydroquinate <=> 3-Dehydroshikimate + H2O (R03084, EC 4.2.1.10). Catalysed by 3-dehydroquinate dehydratase II: Npun_R4569.
Step 4: 3-Dehydroshikimate <=> Shikimate. Reaction R02413. No gene is listed for this step.
Step 5: Shikimate <=> Shikimate 3-phosphate. ATP + Shikimate <=> ADP + Shikimate 3-phosphate (R02412, EC 2.7.1.71). Catalysed by shikimate kinase: Npun_R6293.
Step 6: Shikimate 3-phosphate <=> 5-O-(1-Carboxyvinyl)-3-phosphoshikimate. Phosphoenolpyruvate + Shikimate 3-phosphate <=> Orthophosphate + 5-O-(1-Carboxyvinyl)-3-phosphoshikimate (R03460, EC 2.5.1.19). Catalysed by 3-phosphoshikimate 1-carboxyvinyltransferase: Npun_F1315.
Step 7: 5-O-(1-Carboxyvinyl)-3-phosphoshikimate <=> Chorismate. 5-O-(1-Carboxyvinyl)-3-phosphoshikimate <=> Chorismate + Orthophosphate (R01714, EC 4.2.3.5). Catalysed by chorismate synthase: Npun_F3573.

Glyoxylate cycle (module M00012, partly present)
Step 1: Acetyl-CoA + Oxaloacetate <=> Citrate. Citrate + CoA <=> Acetyl-CoA + H2O + Oxaloacetate (R00351, EC 2.3.3.1, 2.3.3.5). Catalysed by citrate synthase: Npun_R5627.
Step 2: Citrate <=> cis-Aconitate. Citrate <=> cis-Aconitate + H2O (R01325, EC 4.2.1.3). Catalysed by aconitate hydratase 2 / 2-methylisocitrate dehydratase: Npun_F1921.
Step 3: cis-Aconitate <=> Isocitrate. Isocitrate <=> cis-Aconitate + H2O (R01900, EC 4.2.1.3). Catalysed by aconitate hydratase 2 / 2-methylisocitrate dehydratase: Npun_F1921.
Step 4: Isocitrate <=> Glyoxylate. Reaction R00479. No gene is listed for this step.
Step 5: Acetyl-CoA + Glyoxylate => (S)-Malate. Reaction R00472 or R00473 then R10612. No gene is listed for this step.
Step 6: (S)-Malate <=> Oxaloacetate. (S)-Malate + NAD+ <=> Oxaloacetate + NADH + H+ (R00342, EC 1.1.1.37). Catalysed by malate dehydrogenase: Npun_R3934.

Pantothenate biosynthesis, valine/L-aspartate => pantothenate (module M00119, partly present)
Step 1: L-Valine <=> 3-Methyl-2-oxobutanoic acid. Reaction R01214. No gene is listed for this step.
Step 2: 3-Methyl-2-oxobutanoic acid <=> 2-Dehydropantoate. 5,10-Methylenetetrahydrofolate + 3-Methyl-2-oxobutanoic acid + H2O <=> Tetrahydrofolate + 2-Dehydropantoate (R01226, EC 2.1.2.11). Catalysed by 3-methyl-2-oxobutanoate hydroxymethyltransferase: Npun_R4193.
Step 3: 2-Dehydropantoate <=> (R)-Pantoate. (R)-Pantoate + NADP+ <=> 2-Dehydropantoate + NADPH + H+ (R02472, EC 1.1.1.169). Catalysed by 2-dehydropantoate 2-reductase: Npun_F6324.
Step 4: New starting compound: L-Aspartate <=> beta-Alanine. L-Aspartate <=> beta-Alanine + CO2 (R00489, EC 4.1.1.11). Catalysed by aspartate 1-decarboxylase: Npun_F2554.
Step 5: (R)-Pantoate + beta-Alanine <=> Pantothenate. ATP + (R)-Pantoate + beta-Alanine <=> AMP + Diphosphate + Pantothenate (R02473, EC 6.3.2.1). Catalysed by pantoate ligase / CMP/dCMP kinase: Npun_R6492.

Phenylalanine biosynthesis, chorismate => phenylpyruvate => phenylalanine (module M00024, partly present)
Step 1: Chorismate <=> Prephenate (R01715, EC 5.4.99.5). Catalysed by chorismate mutase: Npun_F4272.
Step 2: Prephenate <=> Phenylpyruvate. Prephenate <=> Phenylpyruvate + H2O + CO2 (R01373, EC 4.2.1.51). Catalysed by prephenate dehydratase: Npun_R3887.
Step 3: Phenylpyruvate <=> L-Phenylalanine. L-Phenylalanine + 2-Oxoglutarate <=> Phenylpyruvate + L-Glutamate (R00694, EC 2.6.1.1, 2.6.1.9). Catalysed by aspartate aminotransferase: Npun_R0187; histidinol-phosphate aminotransferase: Npun_R0752, Npun_R0899.

Further reactions
  trans,trans-Farnesyl diphosphate <=> Presqualene diphosphate. 2 trans,trans-Farnesyl diphosphate <=> Diphosphate + Presqualene diphosphate (R00702, EC 2.5.1.21). Catalysed by farnesyl-diphosphate farnesyltransferase: Npun_R2917.
  Presqualene diphosphate <=> Squalene. Presqualene diphosphate + NADPH + H+ <=> Diphosphate + Squalene + NADP+ (R02872, EC 2.5.1.21). Catalysed by farnesyl-diphosphate farnesyltransferase: Npun_R2917.
  L-Phenylalanine <=> trans-Cinnamate. L-Phenylalanine <=> trans-Cinnamate + Ammonia (R00697, EC 4.3.1.24). Catalysed by phenylalanine ammonia-lyase: Npun_R2068.
  Acetoacetyl-CoA + Acetyl-CoA <=> (S)-3-Hydroxy-3-methylglutaryl-CoA. (S)-3-Hydroxy-3-methylglutaryl-CoA + CoA <=> Acetyl-CoA + H2O + Acetoacetyl-CoA (R01978, EC 2.3.3.10). Catalysed by hydroxymethylglutaryl-CoA synthase: Npun_F3165.
  trans-Anhydromevalonate 5-phosphate <=> Isopentenyl phosphate. trans-Anhydromevalonate 5-phosphate <=> Isopentenyl phosphate + CO2 (R12895, EC 4.1.1.126). Catalysed by flavin prenyltransferase: Npun_F6223.
  Chorismate <=> 4-Hydroxybenzoate. 4-Hydroxybenzoate + Pyruvate <=> Chorismate (R01302, EC 4.1.3.40). Catalysed by chorismate lyase: Npun_F5952.
  4-Hydroxybenzoate + all-trans-Polyprenyl diphosphate <=> 4-Hydroxy-3-polyprenylbenzoate. all-trans-Polyprenyl diphosphate + 4-Hydroxybenzoate <=> 4-Hydroxy-3-polyprenylbenzoate + Diphosphate (R05000, EC 2.5.1.39). Catalysed by 4-hydroxybenzoate polyprenyltransferase: Npun_F4666.
  4-Hydroxy-3-polyprenylbenzoate <=> 2-Polyprenylphenol. 2-Polyprenylphenol + CO2 <=> 4-Hydroxy-3-polyprenylbenzoate (R04985, EC 4.1.1.98). Catalysed by 4-hydroxy-3-polyprenylbenzoate decarboxylase: Npun_R1828; flavin prenyltransferase: Npun_F6223.
  2-Polyprenyl-6-methoxyphenol <=> 2-Methoxy-6-all-trans-polyprenyl-1,4-benzoquinol. 2-Polyprenyl-6-methoxyphenol + Oxygen <=> 2-Methoxy-6-all-trans-polyprenyl-1,4-benzoquinol + H2O (R12658, EC 1.14.13.-). Catalysed by 2-octaprenyl-6-methoxyphenol hydroxylase: Npun_R5650.
  D-Fructose 6-phosphate <=> D-Mannose 6-phosphate. D-Mannose 6-phosphate <=> D-Fructose 6-phosphate (R00772, EC 5.3.1.8). Catalysed by mannose-6-phosphate isomerase: Npun_F3879, Npun_R4501.
  D-Mannose 6-phosphate <=> D-Mannose 1-phosphate (R01818, EC 5.4.2.8). Catalysed by mannose-1-phosphate guanylyltransferase / phosphomannomutase: Npun_R6155.
  D-Mannose 1-phosphate <=> GDP-mannose. GTP + D-Mannose 1-phosphate <=> Diphosphate + GDP-mannose (R00885, EC 2.7.7.13). Catalysed by mannose-1-phosphate guanylyltransferase: Npun_R6280; mannose-1-phosphate guanylyltransferase: Npun_R5110; mannose-1-phosphate guanylyltransferase / phosphomannomutase: Npun_R6155.
  Uroporphyrinogen III <=> Precorrin 2. 2 S-Adenosyl-L-methionine + Uroporphyrinogen III <=> 2 S-Adenosyl-L-homocysteine + Precorrin 2 (R03194, EC 2.1.1.107). Catalysed by uroporphyrin-III C-methyltransferase: Npun_R1873; uroporphyrinogen III methyltransferase / synthase: Npun_R1866.
  Anthraniloyl-CoA <=> 2-Methylquinolin-4-ol. Anthraniloyl-CoA + 2 Malonyl-CoA <=> 2-Methylquinolin-4-ol + 3 CO2 + 3 CoA (R12049, EC 2.3.1.-). Catalysed by acyl carrier protein: Npun_R4559.
  Indoleglycerol phosphate <=> Indole. Indoleglycerol phosphate <=> Indole + D-Glyceraldehyde 3-phosphate (R02340, EC 4.2.1.20). Catalysed by tryptophan synthase alpha chain: Npun_F6623, Npun_R1264; tryptophan synthase beta chain: Npun_R1262, Npun_R4173.
  L-Methionine <=> S-Adenosyl-L-methionine. Orthophosphate + Diphosphate + S-Adenosyl-L-methionine <=> ATP + L-Methionine + H2O (R00177, EC 2.5.1.6). Catalysed by S-adenosylmethionine synthetase: Npun_F2753.
  L-4-Hydroxyphenylglycine + L-Arginine + L-Serine <=> Nocardicin G. 5 ATP + 3 L-4-Hydroxyphenylglycine + L-Arginine + L-Serine + H2O <=> 5 AMP + 5 Diphosphate + Nocardicin G + L-4-Hydroxyphenylglycyl-L-arginine (R10880). Catalysed by MbtH protein: Npun_R3420.
  beta-Carotene <=> Echinenone. beta-Carotene + 2 Reduced acceptor + 2 Oxygen <=> Echinenone + 2 Acceptor + 3 H2O (R05345, EC 1.14.99.63). Catalysed by beta-carotene/zeaxanthin 4-ketolase: Npun_F4798, Npun_F5919.
  Echinenone <=> Canthaxanthin. Echinenone + 2 Reduced acceptor + 2 Oxygen <=> Canthaxanthin + 2 Acceptor + 3 H2O (R07563, EC 1.14.99.63). Catalysed by beta-carotene/zeaxanthin 4-ketolase: Npun_F4798, Npun_F5919.
  L-Arogenate <=> L-Tyrosine. L-Arogenate + NADP+ <=> L-Tyrosine + CO2 + NADPH + H+ (R00733, EC 1.3.1.78). Catalysed by arogenate dehydrogenase (NADP+): Npun_R0978.
  L-Arogenate <=> L-Phenylalanine. L-Arogenate <=> L-Phenylalanine + H2O + CO2 (R00691, EC 4.2.1.51). Catalysed by prephenate dehydratase: Npun_R3887.
  L-Histidine => Hercynine. L-Histidine + 3 S-Adenosyl-L-methionine + H+ <=> Hercynine + 3 S-Adenosyl-L-homocysteine (R01169, EC 2.1.1.44). Catalysed by L-histidine Nalpha-methyltransferase: Npun_F2219, Npun_R3624.
  trans,trans-Farnesyl diphosphate <=> di-trans,poly-cis-Undecaprenyl diphosphate. trans,trans-Farnesyl diphosphate + 8 Isopentenyl diphosphate <=> di-trans,poly-cis-Undecaprenyl diphosphate + 8 Diphosphate (R06447, EC 2.5.1.31). Catalysed by undecaprenyl diphosphate synthase: Npun_F5991, Npun_R1952.
  trans,trans-Farnesyl diphosphate <=> (1E,4S,5E,7R)-Germacra-1(10),5-dien-11-ol. trans,trans-Farnesyl diphosphate + H2O <=> (1E,4S,5E,7R)-Germacra-1(10),5-dien-11-ol + Diphosphate (R07647, EC 4.2.3.22). Catalysed by germacradienol/geosmin synthase: Npun_R2756.
  (1E,4S,5E,7R)-Germacra-1(10),5-dien-11-ol <=> Geosmin. (1E,4S,5E,7R)-Germacra-1(10),5-dien-11-ol + H2O <=> Geosmin + Acetone (R09487, EC 4.1.99.16). Catalysed by germacradienol/geosmin synthase: Npun_R2756.
  Acyl-carrier protein + Malonyl-CoA <=> Malonyl-[acyl-carrier protein]. Malonyl-CoA + Acyl-carrier protein <=> CoA + Malonyl-[acyl-carrier protein] (R01626, EC 2.3.1.39). Catalysed by [acyl-carrier-protein] S-malonyltransferase: Npun_F0100.
  Acetyl-CoA <=> Malonyl-CoA. ATP + Acetyl-CoA + HCO3- <=> ADP + Orthophosphate + Malonyl-CoA (R00742, EC 6.4.1.2). Catalysed by acetyl-CoA carboxylase, biotin carboxylase subunit: Npun_R5951; acetyl-CoA carboxylase carboxyl transferase subunit alpha: Npun_R1709; acetyl-CoA carboxylase carboxyl transferase subunit beta: Npun_R2799; acetyl-CoA carboxylase biotin carboxyl carrier protein: Npun_R0439.
  Acetaldehyde <=> Acetate. Acetaldehyde + NAD+ + H2O <=> Acetate + NADH + H+ (R00710, EC 1.2.1.3). Catalysed by aldehyde dehydrogenase (NAD+): Npun_F0840.
  Acetate <=> Acetyl-CoA. ATP + Acetate + CoA <=> AMP + Diphosphate + Acetyl-CoA (R00235, EC 6.2.1.1). Catalysed by acetyl-CoA synthetase: Npun_R6266.
  Malonyl-CoA <=> Dodecanoyl-[acyl-carrier protein]. Malonyl-CoA + Acetyl-CoA <=> Dodecanoyl-[acyl-carrier protein] (R11671). Catalysed by 3-oxoacyl-[acyl-carrier protein] reductase: Npun_F2112, Npun_F2231, Npun_F2349, Npun_F6576, Npun_R0619, Npun_R0706; enoyl-[acyl-carrier protein] reductase I: Npun_R5510; [acyl-carrier-protein] S-malonyltransferase: Npun_F0100.
  L-Aspartate <=> Oxaloacetate. L-Aspartate + 2-Oxoglutarate <=> Oxaloacetate + L-Glutamate (R00355, EC 2.6.1.1). Catalysed by aspartate aminotransferase: Npun_R0187.
  Phosphoenolpyruvate + Glycerone <=> Pyruvate + Glycerone phosphate (R01012, EC 2.7.1.121). Catalysed by phosphoenolpyruvate---glycerone phosphotransferase subunit DhaK: Npun_R5520.
  Pyruvate <=> Phosphoenolpyruvate. ATP + Pyruvate + H2O <=> AMP + Phosphoenolpyruvate + Orthophosphate (R00199, EC 2.7.9.2). Catalysed by pyruvate, water dikinase: Npun_F0017, Npun_F1309, Npun_R6166.
  Pyruvate <=> Phosphoenolpyruvate. ATP + Pyruvate <=> ADP + Phosphoenolpyruvate (R00200, EC 2.7.1.40). Catalysed by pyruvate kinase: Npun_F4277, Npun_R0030.
  Pyruvate <=> Acetyl-CoA. Pyruvate + CoA + NAD+ <=> Acetyl-CoA + CO2 + NADH + H+ (R00209, EC 1.2.1.104). Catalysed by pyruvate dehydrogenase E1 component subunit alpha: Npun_F5580; pyruvate dehydrogenase E1 component subunit beta: Npun_F3849; dihydrolipoyl dehydrogenase: Npun_R4179; pyruvate dehydrogenase E2 component (dihydrolipoyllysine-residue acetyltransferase): Npun_F6414.
  Pyruvate <=> Acetyl-CoA. 2 Reduced ferredoxin + Acetyl-CoA + CO2 + 2 H+ <=> 2 Oxidized ferredoxin + Pyruvate + CoA (R01196, EC 1.2.7.1). Catalysed by pyruvate-ferredoxin/flavodoxin oxidoreductase: Npun_R4132.
  4-Coumarate <=> 4-Hydroxystyrene. 4-Coumarate <=> 4-Hydroxystyrene + CO2 (R02952, EC 4.1.1.102). Catalysed by flavin prenyltransferase: Npun_F6223.
  Dopamine <=> 3,4-Dihydroxyphenylacetaldehyde. Dopamine + H2O + Oxygen <=> 3,4-Dihydroxyphenylacetaldehyde + Ammonia + Hydrogen peroxide (R04300, EC 1.4.3.21, 1.4.3.4). Catalysed by monoamine oxidase: Npun_R3302; primary-amine oxidase: Npun_R4934.
  (S)-4-Hydroxymandelate <=> 4-Hydroxyphenylglyoxylate. (S)-4-Hydroxymandelate + Oxygen <=> 4-Hydroxyphenylglyoxylate + Hydrogen peroxide (R06633, EC 1.1.3.46). Catalysed by 4-hydroxymandelate oxidase: Npun_R5717.
  L-Tyrosine <=> 3,4-Dihydroxy-L-phenylalanine. L-Tyrosine + Oxygen <=> 3,4-Dihydroxy-L-phenylalanine + H2O (R00731, EC 1.14.18.1). Catalysed by tyrosinase: Npun_R1263, Npun_R2099.
  L-Tyrosine <=> 3-(4-Hydroxyphenyl)pyruvate. L-Tyrosine + 2-Oxoglutarate <=> 3-(4-Hydroxyphenyl)pyruvate + L-Glutamate (R00734, EC 2.6.1.1, 2.6.1.9). Catalysed by aspartate aminotransferase: Npun_R0187; histidinol-phosphate aminotransferase: Npun_R0752, Npun_R0899.
  Tyramine <=> Dopamine. Tyramine + Oxygen + NADH + H+ <=> Dopamine + NAD+ + H2O (R02383, EC 1.14.18.1). Catalysed by tyrosinase: Npun_R1263, Npun_R2099.
  Geranylgeranyl diphosphate <=> Phytyl diphosphate. Geranylgeranyl diphosphate + 3 H+ + 3 NADPH <=> Phytyl diphosphate + 3 NADP+ (R02063, EC 1.3.1.83). Catalysed by geranylgeranyl diphosphate/geranylgeranyl-bacteriochlorophyllide a reductase: Npun_F3720.
  Geranylgeranyl diphosphate <=> all-trans-Nonaprenyl diphosphate. Geranylgeranyl diphosphate + 5 Isopentenyl diphosphate <=> all-trans-Nonaprenyl diphosphate + 5 Diphosphate (R09251, EC 2.5.1.85). Catalysed by all-trans-nonaprenyl-diphosphate synthase: Npun_R1834.
  Dimethylallyl diphosphate <=> tRNA containing 6-isopentenyladenosine. Dimethylallyl diphosphate + tRNA adenine <=> Diphosphate + tRNA containing 6-isopentenyladenosine (R01122, EC 2.5.1.75). Catalysed by tRNA dimethylallyltransferase: Npun_R6372.
  Dimethylallyl diphosphate <=> 1-Hydroxy-2-methyl-2-butenyl 4-diphosphate. Dimethylallyl diphosphate + 2 Oxidized ferredoxin + H2O <=> 1-Hydroxy-2-methyl-2-butenyl 4-diphosphate + 2 Reduced ferredoxin + 2 H+ (R08210, EC 1.17.7.4). Catalysed by 4-hydroxy-3-methylbut-2-en-1-yl diphosphate reductase: Npun_R3286.
  Menaquinone <=> Menaquinol. Menaquinone + H+ + NADH <=> Menaquinol + NAD+ (R02964, EC 1.6.5.2). Catalysed by NAD(P)H dehydrogenase (quinone): Npun_F3137.
  Phylloquinol <=> Phylloquinone. Phylloquinone + NADH + H+ <=> Phylloquinol + NAD+ (R03816, EC 1.6.5.2). Catalysed by NAD(P)H dehydrogenase (quinone): Npun_F3137.
  (S)-2-Acetolactate <=> (R)-Acetoin. (S)-2-Acetolactate <=> (R)-Acetoin + CO2 (R02948, EC 4.1.1.5). Catalysed by acetolactate decarboxylase: Npun_R6050.
  L-Valine <=> 3-Methyl-2-oxobutanoic acid. L-Valine + Pyruvate <=> 3-Methyl-2-oxobutanoic acid + L-Alanine (R01215, EC 2.6.1.66). Catalysed by valine--pyruvate aminotransferase: Npun_F1947.
  L-Valine <=> 3-Methyl-2-oxobutanoic acid. L-Valine + H2O + NAD+ <=> 3-Methyl-2-oxobutanoic acid + Ammonia + NADH + H+ (R01434, EC 1.4.1.9). Catalysed by leucine dehydrogenase: Npun_R1275.
  L-Isoleucine <=> (S)-3-Methyl-2-oxopentanoic acid. L-Isoleucine + NAD+ + H2O <=> (S)-3-Methyl-2-oxopentanoic acid + Ammonia + NADH + H+ (R02196, EC 1.4.1.9). Catalysed by leucine dehydrogenase: Npun_R1275.
  L-Histidine <=> Histamine. L-Histidine <=> Histamine + CO2 (R01167, EC 4.1.1.22). Catalysed by histidine decarboxylase: Npun_F1479.
  2-Oxoglutarate <=> Succinyl-CoA. 2-Oxoglutarate + CoA + NAD+ <=> Succinyl-CoA + CO2 + NADH + H+ (R08549, EC 1.2.1.105). Catalysed by dihydrolipoyl dehydrogenase: Npun_R4179; 2-oxoglutarate dehydrogenase E2 component (dihydrolipoamide succinyltransferase): Npun_F3162.
  L-Glutamate <=> L-Glutamyl 5-phosphate. ATP + L-Glutamate <=> ADP + L-Glutamyl 5-phosphate (R00239, EC 2.7.2.11). Catalysed by glutamate 5-kinase: Npun_F0328.
  L-Glutamate <=> N-Acetyl-L-glutamate. Acetyl-CoA + L-Glutamate <=> CoA + N-Acetyl-L-glutamate (R00259, EC 2.3.1.1). Catalysed by amino-acid N-acetyltransferase: Npun_R1906; glutamate N-acetyltransferase / amino-acid N-acetyltransferase: Npun_R2358.
  N-Acetyl-L-glutamate <=> N-Acetyl-L-glutamate 5-phosphate. ATP + N-Acetyl-L-glutamate <=> ADP + N-Acetyl-L-glutamate 5-phosphate (R02649, EC 2.7.2.8). Catalysed by acetylglutamate kinase: Npun_R6289.
  Uroporphyrinogen I <=> Coproporphyrinogen I. Uroporphyrinogen I <=> Coproporphyrinogen I + 4 CO2 (R04972, EC 4.1.1.37). Catalysed by uroporphyrinogen decarboxylase: Npun_R2542.
  Protoporphyrin <=> Magnesium protoporphyrin. ATP + Protoporphyrin + Magnesium cation + H2O <=> ADP + Orthophosphate + Magnesium protoporphyrin + 2 H+ (R03877, EC 6.6.1.1). Catalysed by magnesium chelatase subunit H: Npun_F2675, Npun_F2940; magnesium chelatase subunit D: Npun_F1336; magnesium chelatase subunit I: Npun_F6313.
  Magnesium protoporphyrin <=> Magnesium protoporphyrin monomethyl ester. S-Adenosyl-L-methionine + Magnesium protoporphyrin <=> S-Adenosyl-L-homocysteine + Magnesium protoporphyrin monomethyl ester (R04237, EC 2.1.1.11). Catalysed by magnesium-protoporphyrin O-methyltransferase: Npun_R1575.
  Magnesium protoporphyrin monomethyl ester <=> 13(1)-Hydroxy-magnesium-protoporphyrin IX 13-monomethyl ester. Magnesium protoporphyrin monomethyl ester + NADPH + H+ + Oxygen <=> 13(1)-Hydroxy-magnesium-protoporphyrin IX 13-monomethyl ester + NADP+ + H2O (R06265, EC 1.14.13.81). Catalysed by magnesium-protoporphyrin IX monomethyl ester (oxidative) cyclase: Npun_F1653, Npun_F6446.
  13(1)-Hydroxy-magnesium-protoporphyrin IX 13-monomethyl ester <=> 13(1)-Oxo-magnesium-protoporphyrin IX 13-monomethyl ester. 13(1)-Hydroxy-magnesium-protoporphyrin IX 13-monomethyl ester + NADPH + H+ + Oxygen <=> 13(1)-Oxo-magnesium-protoporphyrin IX 13-monomethyl ester + NADP+ + 2 H2O (R06266, EC 1.14.13.81). Catalysed by magnesium-protoporphyrin IX monomethyl ester (oxidative) cyclase: Npun_F1653, Npun_F6446.
  13(1)-Oxo-magnesium-protoporphyrin IX 13-monomethyl ester <=> Divinylprotochlorophyllide. 13(1)-Oxo-magnesium-protoporphyrin IX 13-monomethyl ester + NADPH + H+ + Oxygen <=> Divinylprotochlorophyllide + NADP+ + 2 H2O (R06267, EC 1.14.13.81). Catalysed by magnesium-protoporphyrin IX monomethyl ester (oxidative) cyclase: Npun_F1653, Npun_F6446.
  Biliverdin <=> (3Z)-Phycocyanobilin. Biliverdin + 4 Reduced ferredoxin <=> (3Z)-Phycocyanobilin + 4 Oxidized ferredoxin (R05817, EC 1.3.7.5). Catalysed by phycocyanobilin:ferredoxin oxidoreductase: Npun_R5577.
  Biliverdin <=> 15,16-Dihydrobiliverdin. Biliverdin + Reduced ferredoxin <=> 15,16-Dihydrobiliverdin + Oxidized ferredoxin (R05818, EC 1.3.7.2). Catalysed by 15,16-dihydrobiliverdin:ferredoxin oxidoreductase: Npun_R0730.
  15,16-Dihydrobiliverdin <=> (3Z)-Phycoerythrobilin. 15,16-Dihydrobiliverdin + Reduced ferredoxin <=> (3Z)-Phycoerythrobilin + Oxidized ferredoxin (R05819, EC 1.3.7.3). Catalysed by phycoerythrobilin:ferredoxin oxidoreductase: Npun_R0729.
  Heme <=> Heme O. Heme + H2O + trans,trans-Farnesyl diphosphate <=> Heme O + Diphosphate (R07411, EC 2.5.1.141). Catalysed by heme o synthase: Npun_R5529.
  Heme O <=> Heme A. Heme O + H2O + 2 Acceptor <=> Heme A + 2 Reduced acceptor (R07412, EC 1.17.99.9). Catalysed by heme a synthase: Npun_R5530.
  Heme <=> Biliverdin. Heme + 6 Reduced ferredoxin + 3 Oxygen + 6 H+ <=> Biliverdin + Fe2+ + CO + 6 Oxidized ferredoxin + 3 H2O (R11579, EC 1.14.15.20). Catalysed by heme oxygenase (biliverdin-producing, ferredoxin): Npun_F0643, Npun_R4585.
  Heme <=> Biliverdin-IX-delta. Heme + 3 Reduced acceptor + 3 Oxygen <=> Biliverdin-IX-delta + CO + Fe2+ + 3 Acceptor + 3 H2O (R11816, EC 1.14.99.58). Catalysed by heme oxygenase (biliverdin-IX-beta and delta-forming): Npun_R6537.
  3-Phospho-D-glycerate <=> 3-Phospho-D-glyceroyl phosphate. ATP + 3-Phospho-D-glycerate <=> ADP + 3-Phospho-D-glyceroyl phosphate (R01512, EC 2.7.2.3). Catalysed by phosphoglycerate kinase: Npun_F5938.
  3-Phospho-D-glycerate <=> 3-Phosphonooxypyruvate. 3-Phospho-D-glycerate + NAD+ <=> 3-Phosphonooxypyruvate + NADH + H+ (R01513, EC 1.1.1.95). Catalysed by D-3-phosphoglycerate dehydrogenase / 2-oxoglutarate reductase: Npun_R5218.
  L-Serine <=> Pyruvate. L-Serine <=> Pyruvate + Ammonia (R00220, EC 4.3.1.19). Catalysed by threonine dehydratase: Npun_R0786.
  L-Homocysteine <=> L-Methionine. 5-Methyltetrahydrofolate + L-Homocysteine <=> Tetrahydrofolate + L-Methionine (R00946, EC 2.1.1.13). Catalysed by 5-methyltetrahydrofolate--homocysteine methyltransferase: Npun_F0065.
  2-(2'-Methylthio)ethylmalic acid <=> 3-(2'-Methylthio)ethylmalic acid (R08620, EC 4.2.1.170). Catalysed by 3-isopropylmalate/(R)-2-methylmalate dehydratase large subunit: Npun_F0162.
  2-Phospho-D-glycerate <=> Phosphoenolpyruvate. 2-Phospho-D-glycerate <=> Phosphoenolpyruvate + H2O (R00658, EC 4.2.1.11). Catalysed by enolase 1/2/3: Npun_R3508.
  2-Phospho-D-glycerate <=> 3-Phospho-D-glycerate (R01518, EC 5.4.2.12). Catalysed by 2,3-bisphosphoglycerate-independent phosphoglycerate mutase: Npun_R4351.
  Ammonia <=> L-Glutamine. L-Glutamine + H2O <=> L-Glutamate + Ammonia (R00256, EC 3.5.1.2, 6.3.5.5). Catalysed by glutaminase: Npun_F3815, Npun_F6494; carbamoyl-phosphate synthase large subunit: Npun_R5798; carbamoyl-phosphate synthase small subunit: Npun_R1193; phosphoribosylformylglycinamidine synthase subunit PurQ / glutaminase: Npun_F6583.
  L-Proline <=> (S)-1-Pyrroline-5-carboxylate. L-Proline + NAD+ <=> (S)-1-Pyrroline-5-carboxylate + NADH + H+ (R01248, EC 1.5.1.2). Catalysed by pyrroline-5-carboxylate reductase: Npun_F2187, Npun_R1697.
  L-Proline <=> (S)-1-Pyrroline-5-carboxylate. L-Proline + NADP+ <=> (S)-1-Pyrroline-5-carboxylate + NADPH + H+ (R01251, EC 1.5.1.2). Catalysed by pyrroline-5-carboxylate reductase: Npun_F2187, Npun_R1697.
